One subsystem of Path2Models BMID000000142089, a genome-scale metabolic model of Xylella fastidiosa (strain GB514): 23 reactions and 12 genes.
The model assigns no subsystems; reactions are grouped by the KEGG pathway of their KEGG reaction, so a group may be only a fragment of its pathway. Arrows are two-way because the pipeline did not curate directions.

reaction | equation | compartment | EC | gene rule | PMID
dihydrofolate:NAD+ oxidoreductase | H(+) + NADH(2-) + folate <-> dihydrofolate(2-) + NAD(+) | intracellular | 1.5.1.3 | XFLM_00935 | -
5,6,7,8-tetrahydrofolate:NAD+ oxidoreductase | H(+) + NADH(2-) + dihydrofolate(2-) <-> (6S)-5,6,7,8-tetrahydrofolate + NAD(+) | intracellular | 1.5.1.3 | XFLM_00935 | -
5,6,7,8-tetrahydrofolate:NAD+ oxidoreductase | 2 H(+) + 2 NADH(2-) + folate <-> (6S)-5,6,7,8-tetrahydrofolate + 2 NAD(+) | intracellular | 1.5.1.3 | XFLM_00935 | -
5,6,7,8-tetrahydrofolate:NADP+ oxidoreductase | H(+) + dihydrofolate(2-) + NADPH <-> NADP(+) + (6S)-5,6,7,8-tetrahydrofolate | intracellular | 1.5.1.3 | XFLM_00935 | -
dihydrofolate:NADP+ oxidoreductase | H(+) + NADPH + folate <-> dihydrofolate(2-) + NADP(+) | intracellular | 1.5.1.3 | XFLM_00935 | -
7,8-dihydropteroate:L-glutamate ligase (ADP-forming) | H(+) + dihydrofolate(2-) + ADP + phosphate <-> ATP + L-glutamate + 7,8-dihydropteroate | intracellular | 6.3.2.12, 6.3.2.17 | XFLM_09955 | -
2-amino-4-hydroxy-6-hydroxymethyl-7,8-dihydropteridine-diphosphate:4-aminobenzoate 2-amino-4-hydroxydihydropteridine-6-methenyltransferase | 2-Amino-4-hydroxy-6-hydroxymethyl-7,8-dihydropteridine diphosphate + 4-aminobenzoate <-> diphosphate(3-) + 7,8-dihydropteroate | intracellular | 2.5.1.15 | XFLM_05600 | -
2-amino-4-hydroxy-6-hydroxymethyl-7,8-dihydropteridine:4-aminobenzoate 2-amino-4-hydroxydihydropteridine-6-methenyltransferase | H2O + 7,8-dihydropteroate <-> 4-aminobenzoate + 2-amino-6-(hydroxymethyl)-7,8-dihydropteridin-4-ol | intracellular | 2.5.1.15 | XFLM_05600 | -
ATP:2-amino-4-hydroxy-6-hydroxymethyl-7,8-dihydropteridine 6'-pyrophosphotransferase | H(+) + 2-Amino-4-hydroxy-6-hydroxymethyl-7,8-dihydropteridine diphosphate + AMP <-> ATP + 2-amino-6-(hydroxymethyl)-7,8-dihydropteridin-4-ol | intracellular | 2.7.6.3 | XFLM_06215 or XFLM_08965 | -
2-amino-4-hydroxy-6-(D-erythro-1,2,3-trihydroxypropyl)-7,8-dihydropteridine glycolaldehyde-lyase | 7,8-dihydroneopterin <-> glycolaldehyde + 2-amino-6-(hydroxymethyl)-7,8-dihydropteridin-4-ol | intracellular | 4.1.2.25 | XFLM_02480 | -
Tetrahydrofolyl-[Glu](n):L-glutamate gamma-ligase (ADP-forming) | Tetrahydrofolyl-[Glu](n) + ATP + L-glutamate <-> Tetrahydrofolyl-[Glu](n) + ADP + phosphate | intracellular | 6.3.2.17 | XFLM_09955 | -
Tetrahydrofolate:L-glutamate gamma-ligase (ADP-forming) | ATP + (6S)-5,6,7,8-tetrahydrofolate + L-glutamate <-> a tetrahydrofolate-glutamate + ADP + phosphate | intracellular | 6.3.2.17 | XFLM_09955 | -
5,6,7,8-tetrahydrofolate:NADP+ oxidoreductase | 2 H(+) + 2 NADPH + folate <-> 2 NADP(+) + (6S)-5,6,7,8-tetrahydrofolate | intracellular | 1.5.1.3 | XFLM_00935 | -
7-aminomethyl-7-carbaguanine:NADP+ oxidoreductase | 3 H(+) + 7-cyano-7-deazaguanine + 2 NADPH <-> 7-ammoniomethyl-7-deazaguanine + 2 NADP(+) | intracellular | 1.7.1.13 | XFLM_01160 | -
GTP 8,9-hydrolase | H(+) + H2O + GTP <-> Formamidopyrimidine nucleoside triphosphate | intracellular | 3.5.4.16 | XFLM_09765 | -
formamidopyrimidine nucleoside triphosphate amidohydrolase | H2O + Formamidopyrimidine nucleoside triphosphate <-> 2 H(+) + formate + triaminopyrimidine triphosphate | intracellular | 3.5.4.16 | XFLM_09765 | -
2,5-Diaminopyrimidine nucleoside triphosphate mutase | H(+) + triaminopyrimidine triphosphate <-> 2,5-Diamino-6-(5'-triphosphoryl-3',4'-trihydroxy-2'-oxopentyl)- amino-4-oxopyrimidine | intracellular | 3.5.4.16 | XFLM_09765 | -
2-Amino-4-hydroxy-6-(erythro-1,2,3-trihydroxypropyl) dihydropteridine triphosphate hydrolase | H(+) + H2O + 7,8-dihydroneopterin 3'-triphosphate(4-) <-> 2,5-Diamino-6-(5'-triphosphoryl-3',4'-trihydroxy-2'-oxopentyl)- amino-4-oxopyrimidine | intracellular | 3.5.4.16 | XFLM_09765 | -
7-carboxy-7-carbaguanine:ammonia ligase (ADP-forming) | H(+) + H2O + 7-cyano-7-deazaguanine + ADP + phosphate <-> NH4(+) + ATP + 7-carboxy-7-deazaguanine | intracellular | 6.3.4.20 | XFLM_10315 | -
6-carboxy-5,6,7,8-tetrahydropterin ammonia-lyase | H(+) + 6-carboxy-5,6,7,8-tetrahydropterin <-> NH4(+) + 7-carboxy-7-deazaguanine | intracellular | 4.3.99.3 | XFLM_10210 | -
2-Amino-4-hydroxy-6-(erythro-1,2,3-trihydroxypropyl) dihydropteridine triphosphate phosphohydrolase (alkaline optimum) | 3 H2O + 7,8-dihydroneopterin 3'-triphosphate(4-) <-> 2 H(+) + 3 phosphate + 7,8-dihydroneopterin | intracellular | 3.1.3.1 | XFLM_01780 | -
2-amino-4-hydroxy-6-(erythro-1,2,3-trihydroxypropyl) dihydropteridine triphosphate lyase | H(+) + triphosphate(4-) + 6-pyruvoyl-5,6,7,8-tetrahydropterin <-> H(+) + 7,8-dihydroneopterin 3'-triphosphate(4-) | intracellular | 4.2.3.12 | XFLM_06080 | -
7,8-dihydroneopterin 3'-triphosphate acetaldehyde-lyase (6-carboxy-5,6,7,8-tetrahydropterin and triphosphate-forming) | H(+) + H2O + 7,8-dihydroneopterin 3'-triphosphate(4-) <-> 2 H(+) + 6-carboxy-5,6,7,8-tetrahydropterin + triphosphate(4-) + acetaldehyde | intracellular | 4.1.2.50 | XFLM_06080 | -

Genes: XFLM_00935, XFLM_09955, XFLM_05600, XFLM_06215, XFLM_08965, XFLM_02480, XFLM_09765, XFLM_01780, XFLM_06080, XFLM_10210, XFLM_10315, XFLM_01160

Subsystem: Folate biosynthesis